One subsystem of Rhodosporidium toruloides-GEM_v1.3.0 (SysBioChalmers/MESBcourse), a genome-scale metabolic model of Rhodotorula toruloides NP11: 49 reactions and 8 genes.
The model file names no subsystems; reactions are grouped by the subsystem or pathway that their identifiers have in BiGG, VMH, KEGG or MetaCyc, so a group may be only a fragment of its pathway.

reaction | equation | compartment | EC | gene rule | PMID
peroxisomal acyl-CoA thioesterase | 0.0768158 prot_M7WMY6 [cytoplasm] + decanoyl-CoA [peroxisome] + H2O [peroxisome] → CoA [peroxisome] + decanoate [peroxisome] + H+ [peroxisome] | several | 3.1.2.2 | RHTO_01116 | -
enoyl-ACP reductase (butanoyl-ACP) | 0.00145261 prot_M7WWD6 [cytoplasm] + H+ [mitochondrion] + NADPH [mitochondrion] + trans-but-2-enoyl-ACP [mitochondrion] → NADP(+) [mitochondrion] + butanoyl-ACP [mitochondrion] | several | 1.3.1.104 | RHTO_00685 | -
enoyl-ACP reductase (hexanoyl-ACP) | 0.00145261 prot_M7WWD6 [cytoplasm] + H+ [mitochondrion] + NADPH [mitochondrion] + trans-hex-2-enoyl-ACP [mitochondrion] → NADP(+) [mitochondrion] + hexanoyl-ACP [mitochondrion] | several | 1.3.1.104 | RHTO_00685 | -
enoyl-ACP reductase (octanoyl-ACP) | 0.00145261 prot_M7WWD6 [cytoplasm] + H+ [mitochondrion] + NADPH [mitochondrion] + trans-oct-2-enoyl-ACP [mitochondrion] → NADP(+) [mitochondrion] + octanoyl-ACP [mitochondrion] | several | 1.3.1.104 | RHTO_00685 | -
elongase I (3-oxotetradecanoyl-CoA) | 2.32868 prot_M7XAE2 [cytoplasm] + lauroyl-CoA [endoplasmic reticulum membrane] + malonyl-CoA [endoplasmic reticulum membrane] + H+ [endoplasmic reticulum membrane] → CO2 [endoplasmic reticulum membrane] + CoA [endoplasmic reticulum membrane] + 3-oxotetradecanoyl-CoA [endoplasmic reticulum membrane] | several | 2.3.1.199 | RHTO_02657 | -
B-ketoacyl-CoA reductase ((S)-3-hydroxytetradecanoyl-CoA) | 6.30376 prot_M7WLV7 [cytoplasm] + H+ [endoplasmic reticulum membrane] + 3-oxotetradecanoyl-CoA [endoplasmic reticulum membrane] + NADPH [endoplasmic reticulum membrane] → NADP(+) [endoplasmic reticulum membrane] + (S)-3-hydroxytetradecanoyl-CoA [endoplasmic reticulum membrane] | several | 1.1.1.330 | RHTO_05562 | -
B-hydroxyacyl-CoA dehydratase (trans-tetradec-2-enoyl-CoA) | 0.453702 prot_M7XIX2 [cytoplasm] + (S)-3-hydroxytetradecanoyl-CoA [endoplasmic reticulum membrane] → H2O [endoplasmic reticulum membrane] + trans-tetradec-2-enoyl-CoA [endoplasmic reticulum membrane] | several | 4.2.1.134 | RHTO_03657 | -
B-hydroxyacyl-CoA dehydratase (trans-tetradec-2-enoyl-CoA) (reversible) | 0.431493 prot_M7XIX2 [cytoplasm] + H2O [endoplasmic reticulum membrane] + trans-tetradec-2-enoyl-CoA [endoplasmic reticulum membrane] → (S)-3-hydroxytetradecanoyl-CoA [endoplasmic reticulum membrane] | several | 4.2.1.134 | RHTO_03657 | -
trans-2-enoyl-CoA reductase (n-C14:0CoA) | 3.74686 prot_M7WDE2 [cytoplasm] + H+ [endoplasmic reticulum membrane] + NADPH [endoplasmic reticulum membrane] + trans-tetradec-2-enoyl-CoA [endoplasmic reticulum membrane] → myristoyl-CoA [endoplasmic reticulum membrane] + NADP(+) [endoplasmic reticulum membrane] | several | 1.3.1.93 | RHTO_05958 | -
elongase I (3-oxopalmitoyl-CoA) | 2.35272 prot_M7XAE2 [cytoplasm] + malonyl-CoA [endoplasmic reticulum membrane] + H+ [endoplasmic reticulum membrane] + myristoyl-CoA [endoplasmic reticulum membrane] → CO2 [endoplasmic reticulum membrane] + CoA [endoplasmic reticulum membrane] + 3-oxopalmitoyl-CoA [endoplasmic reticulum membrane] | several | 2.3.1.199 | RHTO_02657 | -
B-ketoacyl-CoA reductase ((S)-3-hydroxypalmitoyl-CoA) | 6.50545 prot_M7WLV7 [cytoplasm] + H+ [endoplasmic reticulum membrane] + 3-oxopalmitoyl-CoA [endoplasmic reticulum membrane] + NADPH [endoplasmic reticulum membrane] → NADP(+) [endoplasmic reticulum membrane] + (S)-3-hydroxypalmitoyl-CoA [endoplasmic reticulum membrane] | several | 1.1.1.330 | RHTO_05562 | -
B-hydroxyacyl-CoA dehydratase (trans-hexadec-2-enoyl-CoA) | 0.457821 prot_M7XIX2 [cytoplasm] + (S)-3-hydroxypalmitoyl-CoA [endoplasmic reticulum membrane] → H2O [endoplasmic reticulum membrane] + trans-hexadec-2-enoyl-CoA [endoplasmic reticulum membrane] | several | 4.2.1.134 | RHTO_03657 | -
B-hydroxyacyl-CoA dehydratase (trans-hexadec-2-enoyl-CoA) (reversible) | 0.436462 prot_M7XIX2 [cytoplasm] + H2O [endoplasmic reticulum membrane] + trans-hexadec-2-enoyl-CoA [endoplasmic reticulum membrane] → (S)-3-hydroxypalmitoyl-CoA [endoplasmic reticulum membrane] | several | 4.2.1.134 | RHTO_03657 | -
trans-2-enoyl-CoA reductase (n-C16:0CoA) | 3.9374 prot_M7WDE2 [cytoplasm] + H+ [endoplasmic reticulum membrane] + NADPH [endoplasmic reticulum membrane] + trans-hexadec-2-enoyl-CoA [endoplasmic reticulum membrane] → palmitoyl-CoA [endoplasmic reticulum membrane] + NADP(+) [endoplasmic reticulum membrane] | several | 1.3.1.93 | RHTO_05958 | -
elongase II (3-oxooctadecanoyl-CoA) | 2.46619 prot_M7XAE2 [cytoplasm] + malonyl-CoA [endoplasmic reticulum membrane] + H+ [endoplasmic reticulum membrane] + palmitoyl-CoA [endoplasmic reticulum membrane] → CO2 [endoplasmic reticulum membrane] + CoA [endoplasmic reticulum membrane] + 3-oxooctadecanoyl-CoA [endoplasmic reticulum membrane] | several | 2.3.1.199 | RHTO_02657 | -
B-ketoacyl-CoA reductase (3-hydroxyoctadecanoyl-CoA) | 6.66659 prot_M7WLV7 [cytoplasm] + H+ [endoplasmic reticulum membrane] + 3-oxooctadecanoyl-CoA [endoplasmic reticulum membrane] + NADPH [endoplasmic reticulum membrane] → NADP(+) [endoplasmic reticulum membrane] + 3-hydroxyoctadecanoyl-CoA [endoplasmic reticulum membrane] | several | 1.1.1.330 | RHTO_05562 | -
B-hydroxyacyl-CoA dehydratase (trans-octadec-2-enoyl-CoA) | 0.462833 prot_M7XIX2 [cytoplasm] + 3-hydroxyoctadecanoyl-CoA [endoplasmic reticulum membrane] → H2O [endoplasmic reticulum membrane] + trans-octadec-2-enoyl-CoA [endoplasmic reticulum membrane] | several | 4.2.1.134 | RHTO_03657 | -
B-hydroxyacyl-CoA dehydratase (trans-octadec-2-enoyl-CoA) (reversible) | 0.440934 prot_M7XIX2 [cytoplasm] + H2O [endoplasmic reticulum membrane] + trans-octadec-2-enoyl-CoA [endoplasmic reticulum membrane] → 3-hydroxyoctadecanoyl-CoA [endoplasmic reticulum membrane] | several | 4.2.1.134 | RHTO_03657 | -
trans-2-enoyl-CoA reductase (n-C18:0CoA) | 4.11944 prot_M7WDE2 [cytoplasm] + H+ [endoplasmic reticulum membrane] + NADPH [endoplasmic reticulum membrane] + trans-octadec-2-enoyl-CoA [endoplasmic reticulum membrane] → stearoyl-CoA [endoplasmic reticulum membrane] + NADP(+) [endoplasmic reticulum membrane] | several | 1.3.1.93 | RHTO_05958 | -
elongase II or III (3-oxoicosanoyl-CoA) | 2.6339 prot_M7XAE2 [cytoplasm] + malonyl-CoA [endoplasmic reticulum membrane] + H+ [endoplasmic reticulum membrane] + stearoyl-CoA [endoplasmic reticulum membrane] → CO2 [endoplasmic reticulum membrane] + CoA [endoplasmic reticulum membrane] + 3-oxoicosanoyl-CoA [endoplasmic reticulum membrane] | several | 2.3.1.199 | RHTO_02657 | -
B-ketoacyl-CoA reductase (3-hydroxyicosanoyl-CoA) | 6.75555 prot_M7WLV7 [cytoplasm] + H+ [endoplasmic reticulum membrane] + 3-oxoicosanoyl-CoA [endoplasmic reticulum membrane] + NADPH [endoplasmic reticulum membrane] → NADP(+) [endoplasmic reticulum membrane] + 3-hydroxyicosanoyl-CoA [endoplasmic reticulum membrane] | several | 1.1.1.330 | RHTO_05562 | -
B-hydroxyacyl-CoA dehydratase (trans-icos-2-enoyl-CoA) | 0.471767 prot_M7XIX2 [cytoplasm] + 3-hydroxyicosanoyl-CoA [endoplasmic reticulum membrane] → H2O [endoplasmic reticulum membrane] + trans-icos-2-enoyl-CoA [endoplasmic reticulum membrane] | several | 4.2.1.134 | RHTO_03657 | -
B-hydroxyacyl-CoA dehydratase (trans-icos-2-enoyl-CoA) (reversible) | 1.98977e-06 prot_M7XIX2 [cytoplasm] + H2O [endoplasmic reticulum membrane] + trans-icos-2-enoyl-CoA [endoplasmic reticulum membrane] → 3-hydroxyicosanoyl-CoA [endoplasmic reticulum membrane] | several | 4.2.1.134 | RHTO_03657 | -
trans-2-enoyl-CoA reductase (n-C20:0CoA) | 0.00114663 prot_M7WDE2 [cytoplasm] + H+ [endoplasmic reticulum membrane] + NADPH [endoplasmic reticulum membrane] + trans-icos-2-enoyl-CoA [endoplasmic reticulum membrane] → icosanoyl-CoA [endoplasmic reticulum membrane] + NADP(+) [endoplasmic reticulum membrane] | several | 1.3.1.93 | RHTO_05958 | -
elongase II or III (3-oxodocosanoyl-CoA) | 2.8053 prot_M7XAE2 [cytoplasm] + malonyl-CoA [endoplasmic reticulum membrane] + H+ [endoplasmic reticulum membrane] + icosanoyl-CoA [endoplasmic reticulum membrane] → CO2 [endoplasmic reticulum membrane] + CoA [endoplasmic reticulum membrane] + 3-oxodocosanoyl-CoA [endoplasmic reticulum membrane] | several | 2.3.1.199 | RHTO_02657 | -
B-ketoacyl-CoA reductase (3-hydroxydocosanoyl-CoA) | 6.83821 prot_M7WLV7 [cytoplasm] + H+ [endoplasmic reticulum membrane] + 3-oxodocosanoyl-CoA [endoplasmic reticulum membrane] + NADPH [endoplasmic reticulum membrane] → NADP(+) [endoplasmic reticulum membrane] + 3-hydroxydocosanoyl-CoA [endoplasmic reticulum membrane] | several | 1.1.1.330 | RHTO_05562 | -
B-hydroxyacyl-CoA dehydratase (trans-docos-2-enoyl-CoA) | 0.480136 prot_M7XIX2 [cytoplasm] + 3-hydroxydocosanoyl-CoA [endoplasmic reticulum membrane] → H2O [endoplasmic reticulum membrane] + trans-docos-2-enoyl-CoA [endoplasmic reticulum membrane] | several | 4.2.1.134 | RHTO_03657 | -
B-hydroxyacyl-CoA dehydratase (trans-docos-2-enoyl-CoA) (reversible) | 0.549699 prot_M7XIX2 [cytoplasm] + H2O [endoplasmic reticulum membrane] + trans-docos-2-enoyl-CoA [endoplasmic reticulum membrane] → 3-hydroxydocosanoyl-CoA [endoplasmic reticulum membrane] | several | 4.2.1.134 | RHTO_03657 | -
trans-2-enoyl-CoA reductase (n-C22:0CoA) | 5.33936 prot_M7WDE2 [cytoplasm] + H+ [endoplasmic reticulum membrane] + NADPH [endoplasmic reticulum membrane] + trans-docos-2-enoyl-CoA [endoplasmic reticulum membrane] → docosanoyl-CoA [endoplasmic reticulum membrane] + NADP(+) [endoplasmic reticulum membrane] | several | 1.3.1.93 | RHTO_05958 | -
elongase II or III (3-oxotetracosanoyl-CoA) | 2.9806 prot_M7XAE2 [cytoplasm] + malonyl-CoA [endoplasmic reticulum membrane] + H+ [endoplasmic reticulum membrane] + docosanoyl-CoA [endoplasmic reticulum membrane] → CO2 [endoplasmic reticulum membrane] + CoA [endoplasmic reticulum membrane] + 3-oxotetracosanoyl-CoA [endoplasmic reticulum membrane] | several | 2.3.1.199 | RHTO_02657 | -
B-ketoacyl-CoA reductase (3-hydroxytetracosanoyl-CoA) | 6.91589 prot_M7WLV7 [cytoplasm] + H+ [endoplasmic reticulum membrane] + 3-oxotetracosanoyl-CoA [endoplasmic reticulum membrane] + NADPH [endoplasmic reticulum membrane] → NADP(+) [endoplasmic reticulum membrane] + 3-hydroxytetracosanoyl-CoA [endoplasmic reticulum membrane] | several | 1.1.1.330 | RHTO_05562 | -
B-hydroxyacyl-CoA dehydratase (trans-tetracos-2-enoyl-CoA) | 0.487997 prot_M7XIX2 [cytoplasm] + 3-hydroxytetracosanoyl-CoA [endoplasmic reticulum membrane] → H2O [endoplasmic reticulum membrane] + trans-tetracos-2-enoyl-CoA [endoplasmic reticulum membrane] | several | 4.2.1.134 | RHTO_03657 | -
B-hydroxyacyl-CoA dehydratase (trans-tetracos-2-enoyl-CoA) (reversible) | 1.98977e-06 prot_M7XIX2 [cytoplasm] + H2O [endoplasmic reticulum membrane] + trans-tetracos-2-enoyl-CoA [endoplasmic reticulum membrane] → 3-hydroxytetracosanoyl-CoA [endoplasmic reticulum membrane] | several | 4.2.1.134 | RHTO_03657 | -
trans-2-enoyl-CoA reductase (n-C24:0CoA) | 0.00114663 prot_M7WDE2 [cytoplasm] + H+ [endoplasmic reticulum membrane] + NADPH [endoplasmic reticulum membrane] + trans-tetracos-2-enoyl-CoA [endoplasmic reticulum membrane] → tetracosanoyl-CoA [endoplasmic reticulum membrane] + NADP(+) [endoplasmic reticulum membrane] | several | 1.3.1.93 | RHTO_05958 | -
elongase III (3-oxohexacosanoyl-CoA) | 3.1519 prot_M7XAE2 [cytoplasm] + malonyl-CoA [endoplasmic reticulum membrane] + H+ [endoplasmic reticulum membrane] + tetracosanoyl-CoA [endoplasmic reticulum membrane] → CO2 [endoplasmic reticulum membrane] + CoA [endoplasmic reticulum membrane] + 3-oxohexacosanoyl-CoA [endoplasmic reticulum membrane] | several | 2.3.1.199 | RHTO_02657 | -
B-ketoacyl-CoA reductase ((S)-3-hydroxyhexacosanoyl-CoA) | 6.98819 prot_M7WLV7 [cytoplasm] + H+ [endoplasmic reticulum membrane] + 3-oxohexacosanoyl-CoA [endoplasmic reticulum membrane] + NADPH [endoplasmic reticulum membrane] → NADP(+) [endoplasmic reticulum membrane] + (S)-3-hydroxyhexacosanoyl-CoA [endoplasmic reticulum membrane] | several | 1.1.1.330 | RHTO_05562 | -
B-hydroxyacyl-CoA dehydratase (trans-hexacos-2-enoyl-CoA) | 0.495386 prot_M7XIX2 [cytoplasm] + (S)-3-hydroxyhexacosanoyl-CoA [endoplasmic reticulum membrane] → H2O [endoplasmic reticulum membrane] + trans-hexacos-2-enoyl-CoA [endoplasmic reticulum membrane] | several | 4.2.1.134 | RHTO_03657 | -
B-hydroxyacyl-CoA dehydratase (trans-hexacos-2-enoyl-CoA) (reversible) | 0.463861 prot_M7XIX2 [cytoplasm] + H2O [endoplasmic reticulum membrane] + trans-hexacos-2-enoyl-CoA [endoplasmic reticulum membrane] → (S)-3-hydroxyhexacosanoyl-CoA [endoplasmic reticulum membrane] | several | 4.2.1.134 | RHTO_03657 | -
trans-2-enoyl-CoA reductase (n-C26:0CoA) | 4.18677 prot_M7WDE2 [cytoplasm] + H+ [endoplasmic reticulum membrane] + NADPH [endoplasmic reticulum membrane] + trans-hexacos-2-enoyl-CoA [endoplasmic reticulum membrane] → NADP(+) [endoplasmic reticulum membrane] + hexacosanoyl-CoA [endoplasmic reticulum membrane] | several | 1.3.1.93 | RHTO_05958 | -
peroxisomal acyl-CoA thioesterase (4:0) | 0.0570871 prot_M7WMY6 [cytoplasm] + H2O [peroxisome] + butanoyl-CoA [peroxisome] → CoA [peroxisome] + H+ [peroxisome] + butyrate [peroxisome] | several | 3.1.2.2 | RHTO_01116 | -
peroxisomal acyl-CoA thioesterase (6:0) | 870.579 prot_M7WMY6 [cytoplasm] + H2O [peroxisome] + hexanoyl-CoA [peroxisome] → CoA [peroxisome] + H+ [peroxisome] + hexanoate [peroxisome] | several | 3.1.2.2 | RHTO_01116 | -
2-enoyl-CoA hydratase (3-hydroxydecanoyl-CoA) | 0.0241934 prot_M7X3J1 [cytoplasm] + H2O [peroxisome] + trans-dec-2-enoyl-CoA [peroxisome] → (R)-3-hydroxydecanoyl-CoA [peroxisome] | several | 1.1.1.n12, 4.2.1.119 | RHTO_06581 | -
3-hydroxyacyl-CoA dehydrogenase (3-oxodecanoyl-CoA) | 0.0241934 prot_M7X3J1 [cytoplasm] + (R)-3-hydroxydecanoyl-CoA [peroxisome] + NAD [peroxisome] → 3-oxodecanoyl-CoA [peroxisome] + H+ [peroxisome] + NADH [peroxisome] | several | 1.1.1.n12, 4.2.1.119 | RHTO_06581 | -
2-enoyl-CoA hydratase (3-hydroxydodecanoyl-CoA) | 0.0241934 prot_M7X3J1 [cytoplasm] + H2O [peroxisome] + trans-dodec-2-enoyl-CoA [peroxisome] → (R)-3-hydroxylauroyl-CoA [peroxisome] | several | 1.1.1.n12, 4.2.1.119 | RHTO_06581 | -
3-hydroxyacyl-CoA dehydrogenase (3-oxododecanoyl-CoA) | 0.0241934 prot_M7X3J1 [cytoplasm] + (R)-3-hydroxylauroyl-CoA [peroxisome] + NAD [peroxisome] → 3-oxolauroyl-CoA [peroxisome] + H+ [peroxisome] + NADH [peroxisome] | several | 1.1.1.n12, 4.2.1.119 | RHTO_06581 | -
2-enoyl-CoA hydratase (3-hydroxytetradecanoyl-CoA) | 0.0241934 prot_M7X3J1 [cytoplasm] + H2O [peroxisome] + trans-tetradec-2-enoyl-CoA [peroxisome] → (S)-3-hydroxytetradecanoyl-CoA [peroxisome] | several | 1.1.1.n12, 4.2.1.119 | RHTO_06581 | -
3-hydroxyacyl-CoA dehydrogenase (3-oxotetradecanoyl-CoA) | 0.0241934 prot_M7X3J1 [cytoplasm] + (S)-3-hydroxytetradecanoyl-CoA [peroxisome] + NAD [peroxisome] → 3-oxotetradecanoyl-CoA [peroxisome] + H+ [peroxisome] + NADH [peroxisome] | several | 1.1.1.n12, 4.2.1.119 | RHTO_06581 | -
3-hydroxyacyl-CoA dehydrogenase (3-oxohexadecanoyl-CoA) | 0.0241934 prot_M7X3J1 [cytoplasm] + (S)-3-hydroxypalmitoyl-CoA [peroxisome] + NAD [peroxisome] → 3-oxopalmitoyl-CoA [peroxisome] + H+ [peroxisome] + NADH [peroxisome] | several | 1.1.1.n12, 4.2.1.119 | RHTO_06581 | -
oleoyl-CoA desaturase (n-C18:1CoA - n-C18:2CoA), ER membrane | 33.8044 prot_M7XI95 [cytoplasm] + H+ [endoplasmic reticulum membrane] + oxygen [endoplasmic reticulum membrane] + NADH [endoplasmic reticulum membrane] + oleoyl-CoA [endoplasmic reticulum membrane] → linoleoyl-CoA [endoplasmic reticulum membrane] + 2 H2O [endoplasmic reticulum membrane] + NAD [endoplasmic reticulum membrane] | several | 1.14.19.1 | RHTO_03911 | -

Genes: RHTO_06581, RHTO_01116, RHTO_00685, RHTO_02657, RHTO_05562, RHTO_03657, RHTO_05958, RHTO_03911

Subsystem: Fatty acid elongation